AGORA2 Streptococcus agalactiae LMG 15084: Vitamin A metabolism
Organism: Streptococcus agalactiae LMG 15084
4 reactions and 7 genes.

- NAD+ + All-trans-Retinol <-> H+ + NADH + All-trans-Retinal in the cytosol. Retinol Dehydrogenase (All-Trans) (EC 1.1.1.1, 1.1.1.105), encoded by SAG0083_RS120560 or QOR44_RS07990 [WP_001200719.1] or SAG0083_RS120765 or SAG0083_RS120565. Rhea 21287; KEGG R02124; MetaNetX MNXR103439.
- All-trans-Retinol <-> 11-cis-retinol in the cytosol. Retinol Isomerase (11-Cis) (EC 5.2.1.7), encoded by tpiA [WP_000087883.1]. MetaNetX MNXR104002.
- Palmitoyl-CoA (n-C16:0CoA) + 11-cis-retinol <-> 11-Cis-Retinyl-Palmitate + CoA in the cytosol. Long-Chain-Alcohol O-Fatty-Acyltransferase (EC 2.3.1.75, 2.3.1.76, 2.3.1.135), encoded by WP_032455382.1 or SAG0083_RS119800. KEGG R08381.
- Acyl coenzyme A + All-trans-Retinol <-> Retinyl Ester + CoA + H+ in the cytosol. Acyl-CoA:retinol O-acyltransferase, encoded by SAG0083_RS119800 or WP_032455382.1.

Genes: WP_032455382.1, SAG0083_RS119800, SAG0083_RS120560, QOR44_RS07990, SAG0083_RS120765, SAG0083_RS120565, tpiA